Caffeine metabolism in Bacillus cereus m1550
Subsystem of AGORA2 Bacillus cereus m1550, a genome-scale metabolic model of Bacillus cereus m1550, version 2.01. It holds 4 reactions and 1 gene.

- H2O + O2 + Paraxanthine → 1,7-Dimethyluric acid + Hydrogen peroxide in the cytosol. 1,7-dimethylxanthine:oxygen oxidoreductase, encoded by WP_000940063.1.
- 1-Methylxanthine + H2O + O2 → 1-Methyluric acid + Hydrogen peroxide in the cytosol. 1-methylxanthine:oxygen oxidoreductase, encoded by WP_000940063.1.
- 3,7-Dimethylxanthine + H2O + O2 → 3,7-Dimethyluric acid + Hydrogen peroxide in the cytosol. 3,7-dimethylxanthine:oxygen oxidoreductase, encoded by WP_000940063.1.
- 7-Methylxanthine + H2O + O2 → 7-Methyluric acid + Hydrogen peroxide in the cytosol. 7-methylxanthine:oxygen oxidoreductase, encoded by WP_000940063.1.